# Metabolic pathways - Chryseoglobus sp. 28M-23 (part 1 of 6)
KEGG pathway chre01100
Organism: Chryseoglobus sp. 28M-23 (Prokaryotes > Bacteria > Actinomycetota > Microcella)
Derived from the reference map by orthology, which does not show that the pathway is active here.
Only part of this genome's gene assignments is listed here.
Class: Pathway map

## Pentose phosphate pathway (Pentose phosphate cycle) (module M00004, complete in this genome)
1) beta-D-Glucose 6-phosphate <=> D-Glucono-1,5-lactone 6-phosphate. beta-D-Glucose 6-phosphate + NADP+ <=> D-Glucono-1,5-lactone 6-phosphate + NADPH + H+ (R02736, EC 1.1.1.363, 1.1.1.49). Catalysed by glucose-6-phosphate 1-dehydrogenase: IE160_06345, IE160_07005. Alternatively: beta-D-Glucose 6-phosphate + NAD+ <=> D-Glucono-1,5-lactone 6-phosphate + NADH + H+ (R10907, EC 1.1.1.363). Catalysed by glucose-6-phosphate 1-dehydrogenase: IE160_06345, IE160_07005.
2) D-Glucono-1,5-lactone 6-phosphate <=> 6-Phospho-D-gluconate. D-Glucono-1,5-lactone 6-phosphate + H2O <=> 6-Phospho-D-gluconate (R02035, EC 3.1.1.31). Catalysed by 6-phosphogluconolactonase: pgl (IE160_06335).
3) 6-Phospho-D-gluconate <=> D-Ribulose 5-phosphate. 6-Phospho-D-gluconate + NADP+ <=> D-Ribulose 5-phosphate + CO2 + NADPH + H+ (R01528, EC 1.1.1.44). Catalysed by 6-phosphogluconate dehydrogenase: gndA (IE160_02710). Alternatively: 6-Phospho-D-gluconate + NAD+ <=> D-Ribulose 5-phosphate + CO2 + NADH + H+ (R10221, EC 1.1.1.343). Catalysed by 6-phosphogluconate dehydrogenase: gndA.
4) D-Ribulose 5-phosphate <=> D-Xylulose 5-phosphate (R01529, EC 5.1.3.1). Catalysed by ribulose-phosphate 3-epimerase: rpe (IE160_06155).
5) From the product of step 3: D-Ribulose 5-phosphate <=> D-Ribose 5-phosphate. D-Ribose 5-phosphate <=> D-Ribulose 5-phosphate (R01056, EC 5.3.1.6). Catalysed by ribose 5-phosphate isomerase B: IE160_08565.
6) D-Ribose 5-phosphate + D-Xylulose 5-phosphate <=> Sedoheptulose 7-phosphate + D-Glyceraldehyde 3-phosphate. Sedoheptulose 7-phosphate + D-Glyceraldehyde 3-phosphate <=> D-Ribose 5-phosphate + D-Xylulose 5-phosphate (R01641, EC 2.2.1.1). Catalysed by transketolase: IE160_06360.
7) Sedoheptulose 7-phosphate + D-Glyceraldehyde 3-phosphate <=> D-Erythrose 4-phosphate + D-Fructose 6-phosphate (R08575, EC 2.2.1.2). Catalysed by transaldolase: tal (IE160_06355).
8) D-Erythrose 4-phosphate + D-Xylulose 5-phosphate <=> D-Fructose 6-phosphate + D-Glyceraldehyde 3-phosphate. D-Fructose 6-phosphate + D-Glyceraldehyde 3-phosphate <=> D-Erythrose 4-phosphate + D-Xylulose 5-phosphate (R01067, EC 2.2.1.1). Catalysed by transketolase: IE160_06360.
9) D-Fructose 6-phosphate <=> alpha-D-Glucose 6-phosphate. alpha-D-Glucose 6-phosphate <=> D-Fructose 6-phosphate (R13199, EC 5.3.1.9). Catalysed by glucose-6-phosphate isomerase: IE160_06350.
10) alpha-D-Glucose 6-phosphate <=> beta-D-Glucose 6-phosphate (R02739, EC 5.3.1.9). Catalysed by glucose-6-phosphate isomerase: IE160_06350.

## Citrate cycle (TCA cycle, Krebs cycle) (module M00009, complete in this genome)
1) Acetyl-CoA + Oxaloacetate <=> Citrate. Citrate + CoA <=> Acetyl-CoA + H2O + Oxaloacetate (R00351, EC 2.3.3.1, 2.3.3.5). Catalysed by citrate synthase: IE160_03660; 2-methylcitrate synthase: IE160_02520.
2) Citrate <=> Isocitrate. Citrate <=> cis-Aconitate + H2O (R01325, EC 4.2.1.3). Catalysed by aconitate hydratase A / 2-methylisocitrate dehydratase: acnA (IE160_05800). Then: Isocitrate <=> cis-Aconitate + H2O (R01900, EC 4.2.1.3). Catalysed by aconitate hydratase A / 2-methylisocitrate dehydratase: acnA. Alternatively: Citrate <=> Isocitrate (R01324, EC 4.2.1.3). Catalysed by aconitate hydratase A / 2-methylisocitrate dehydratase: acnA.
3) Isocitrate <=> 2-Oxoglutarate. Isocitrate + NADP+ <=> Oxalosuccinate + NADPH + H+ (R01899, EC 1.1.1.42). Catalysed by isocitrate dehydrogenase: IE160_01485. Then: Oxalosuccinate <=> 2-Oxoglutarate + CO2 (R00268, EC 1.1.1.42). Catalysed by isocitrate dehydrogenase: IE160_01485. Alternatively: Isocitrate + NADP+ <=> 2-Oxoglutarate + CO2 + NADPH + H+ (R00267, EC 1.1.1.42). Catalysed by isocitrate dehydrogenase: IE160_01485.
4) 2-Oxoglutarate + Enzyme N6-(lipoyl)lysine => [Dihydrolipoyllysine-residue succinyltransferase] S-succinyldihydrolipoyllysine. 2-Oxoglutarate + Thiamin diphosphate <=> 3-Carboxy-1-hydroxypropyl-ThPP + CO2 (R00621, EC 1.2.4.2). Catalysed by multifunctional 2-oxoglutarate metabolism enzyme: IE160_04235. Then: 3-Carboxy-1-hydroxypropyl-ThPP + Enzyme N6-(lipoyl)lysine <=> [Dihydrolipoyllysine-residue succinyltransferase] S-succinyldihydrolipoyllysine + Thiamin diphosphate (R03316, EC 1.2.4.2). Catalysed by multifunctional 2-oxoglutarate metabolism enzyme: IE160_04235. Alternatively: 2-Oxoglutarate + Enzyme N6-(lipoyl)lysine <=> [Dihydrolipoyllysine-residue succinyltransferase] S-succinyldihydrolipoyllysine + CO2 (R01700, EC 1.2.4.2). Catalysed by multifunctional 2-oxoglutarate metabolism enzyme: IE160_04235.
5) [Dihydrolipoyllysine-residue succinyltransferase] S-succinyldihydrolipoyllysine => Succinyl-CoA + Enzyme N6-(dihydrolipoyl)lysine. Succinyl-CoA + Enzyme N6-(dihydrolipoyl)lysine <=> CoA + [Dihydrolipoyllysine-residue succinyltransferase] S-succinyldihydrolipoyllysine (R02570, EC 2.3.1.61). Catalysed by multifunctional 2-oxoglutarate metabolism enzyme: IE160_04235.
6) Enzyme N6-(dihydrolipoyl)lysine <=> Enzyme N6-(lipoyl)lysine. Enzyme N6-(dihydrolipoyl)lysine + NAD+ <=> Enzyme N6-(lipoyl)lysine + NADH + H+ (R07618, EC 1.8.1.4). Catalysed by dihydrolipoyl dehydrogenase: lpdA (IE160_05715).
7) Succinyl-CoA <=> Succinate. ATP + Succinate + CoA <=> ADP + Orthophosphate + Succinyl-CoA (R00405, EC 6.2.1.5). Catalysed by succinyl-CoA synthetase alpha subunit: sucD (IE160_01410); succinyl-CoA synthetase beta subunit: sucC (IE160_01405).
8) Succinate <=> Fumarate. Quinone + Succinate <=> Hydroquinone + Fumarate (R02164, EC 1.3.5.1). Catalysed by succinate dehydrogenase flavoprotein subunit: IE160_10270; succinate dehydrogenase iron-sulfur subunit: IE160_10275; succinate dehydrogenase cytochrome b subunit: sdhC (IE160_10260).
9) Fumarate <=> (S)-Malate. (S)-Malate <=> Fumarate + H2O (R01082, EC 4.2.1.2). Catalysed by fumarate hydratase, class II: IE160_02880.
10) (S)-Malate <=> Oxaloacetate. (S)-Malate + Quinone <=> Oxaloacetate + Hydroquinone (R00361, EC 1.1.5.4). Catalysed by malate dehydrogenase (quinone): IE160_10705.

## Valine/isoleucine biosynthesis, pyruvate => valine / 2-oxobutanoate => isoleucine (module M00019, complete in this genome)
1) Pyruvate <=> (S)-2-Acetolactate. (S)-2-Acetolactate + CO2 <=> 2 Pyruvate (R00226, EC 2.2.1.6). Catalysed by acetolactate synthase I/II/III large subunit: IE160_03525; acetolactate synthase I/III small subunit: ilvN (IE160_03530).
2) (S)-2-Acetolactate <=> 3-Hydroxy-3-methyl-2-oxobutanoic acid (R05071, EC 1.1.1.86). Catalysed by ketol-acid reductoisomerase: ilvC (IE160_03535).
3) 3-Hydroxy-3-methyl-2-oxobutanoic acid => (R)-2,3-Dihydroxy-3-methylbutanoate. (R)-2,3-Dihydroxy-3-methylbutanoate + NADP+ <=> 3-Hydroxy-3-methyl-2-oxobutanoic acid + NADPH + H+ (R04440, EC 1.1.1.86). Catalysed by ketol-acid reductoisomerase: ilvC.
* Alternative to steps 2-3: (S)-2-Acetolactate => (R)-2,3-Dihydroxy-3-methylbutanoate. (R)-2,3-Dihydroxy-3-methylbutanoate + NADP+ <=> (S)-2-Acetolactate + NADPH + H+ (R04439, EC 1.1.1.86). Catalysed by ketol-acid reductoisomerase: ilvC.
4) (R)-2,3-Dihydroxy-3-methylbutanoate <=> 3-Methyl-2-oxobutanoic acid. (R)-2,3-Dihydroxy-3-methylbutanoate <=> 3-Methyl-2-oxobutanoic acid + H2O (R04441, EC 4.2.1.9). Catalysed by dihydroxy-acid dehydratase: ilvD (IE160_03520).
5) 3-Methyl-2-oxobutanoic acid <=> L-Valine. L-Valine + 2-Oxoglutarate <=> 3-Methyl-2-oxobutanoic acid + L-Glutamate (R01214, EC 2.6.1.42). Catalysed by branched-chain amino acid aminotransferase: IE160_03640.
6) New starting compound: 2-Oxobutanoate <=> (S)-2-Aceto-2-hydroxybutanoate. Pyruvate + 2-Oxobutanoate <=> (S)-2-Aceto-2-hydroxybutanoate + CO2 (R08648, EC 2.2.1.6). Catalysed by acetolactate synthase I/II/III large subunit: IE160_03525; acetolactate synthase I/III small subunit: ilvN.
7) (S)-2-Aceto-2-hydroxybutanoate <=> (R)-3-Hydroxy-3-methyl-2-oxopentanoate (R05069, EC 1.1.1.86). Catalysed by ketol-acid reductoisomerase: ilvC.
8) (R)-3-Hydroxy-3-methyl-2-oxopentanoate => (R)-2,3-Dihydroxy-3-methylpentanoate. (R)-2,3-Dihydroxy-3-methylpentanoate + NADP+ <=> (R)-3-Hydroxy-3-methyl-2-oxopentanoate + NADPH + H+ (R05068, EC 1.1.1.86). Catalysed by ketol-acid reductoisomerase: ilvC.
9) (R)-2,3-Dihydroxy-3-methylpentanoate <=> (S)-3-Methyl-2-oxopentanoic acid. (R)-2,3-Dihydroxy-3-methylpentanoate <=> (S)-3-Methyl-2-oxopentanoic acid + H2O (R05070, EC 4.2.1.9). Catalysed by dihydroxy-acid dehydratase: ilvD.
10) (S)-3-Methyl-2-oxopentanoic acid <=> L-Isoleucine. L-Isoleucine + 2-Oxoglutarate <=> (S)-3-Methyl-2-oxopentanoic acid + L-Glutamate (R02199, EC 2.6.1.42). Catalysed by branched-chain amino acid aminotransferase: IE160_03640.

## De novo purine biosynthesis, PRPP + glutamine => IMP (module M00048, complete in this genome)
1) 5-Phospho-alpha-D-ribose 1-diphosphate + L-Glutamine <=> 5-Phosphoribosylamine. 5-Phosphoribosylamine + Diphosphate + L-Glutamate <=> L-Glutamine + 5-Phospho-alpha-D-ribose 1-diphosphate + H2O (R01072, EC 2.4.2.14). Catalysed by amidophosphoribosyltransferase: purF (IE160_11810).
2) 5-Phosphoribosylamine <=> 5'-Phosphoribosylglycinamide. ATP + 5-Phosphoribosylamine + Glycine <=> ADP + Orthophosphate + 5'-Phosphoribosylglycinamide (R04144, EC 6.3.4.13). Catalysed by phosphoribosylamine---glycine ligase: purD (IE160_11825).
3) 5'-Phosphoribosylglycinamide <=> 5'-Phosphoribosyl-N-formylglycinamide. 10-Formyltetrahydrofolate + 5'-Phosphoribosylglycinamide <=> Tetrahydrofolate + 5'-Phosphoribosyl-N-formylglycinamide (R04325, EC 2.1.2.2). Catalysed by phosphoribosylglycinamide formyltransferase 1: IE160_01440.
4) 5'-Phosphoribosyl-N-formylglycinamide <=> 2-(Formamido)-N1-(5'-phosphoribosyl)acetamidine. ATP + 5'-Phosphoribosyl-N-formylglycinamide + L-Glutamine + H2O <=> ADP + Orthophosphate + 2-(Formamido)-N1-(5'-phosphoribosyl)acetamidine + L-Glutamate (R04463, EC 6.3.5.3). Catalysed by phosphoribosylformylglycinamidine synthase subunit PurS: purS (IE160_11860); phosphoribosylformylglycinamidine synthase subunit PurQ / glutaminase: purQ (IE160_11865); phosphoribosylformylglycinamidine synthase subunit PurL: purL (IE160_11890).
5) 2-(Formamido)-N1-(5'-phosphoribosyl)acetamidine <=> Aminoimidazole ribotide. ATP + 2-(Formamido)-N1-(5'-phosphoribosyl)acetamidine <=> ADP + Orthophosphate + Aminoimidazole ribotide (R04208, EC 6.3.3.1). Catalysed by phosphoribosylformylglycinamidine cyclo-ligase: IE160_11805.
6) Aminoimidazole ribotide <=> 5-Carboxyamino-1-(5-phospho-D-ribosyl)imidazole. ATP + Aminoimidazole ribotide + HCO3- <=> ADP + Orthophosphate + 5-Carboxyamino-1-(5-phospho-D-ribosyl)imidazole (R07404, EC 6.3.4.18). Catalysed by 5-(carboxyamino)imidazole ribonucleotide synthase: IE160_10065.
7) 5-Carboxyamino-1-(5-phospho-D-ribosyl)imidazole <=> 1-(5-Phospho-D-ribosyl)-5-amino-4-imidazolecarboxylate (R07405, EC 5.4.99.18). Catalysed by 5-(carboxyamino)imidazole ribonucleotide mutase: purE (IE160_10055).
8) 1-(5-Phospho-D-ribosyl)-5-amino-4-imidazolecarboxylate <=> 1-(5'-Phosphoribosyl)-5-amino-4-(N-succinocarboxamide)-imidazole. ATP + 1-(5-Phospho-D-ribosyl)-5-amino-4-imidazolecarboxylate + L-Aspartate <=> ADP + Orthophosphate + 1-(5'-Phosphoribosyl)-5-amino-4-(N-succinocarboxamide)-imidazole (R04591, EC 6.3.2.6). Catalysed by phosphoribosylaminoimidazole-succinocarboxamide synthase: IE160_11830.
9) 1-(5'-Phosphoribosyl)-5-amino-4-(N-succinocarboxamide)-imidazole <=> 1-(5'-Phosphoribosyl)-5-amino-4-imidazolecarboxamide. 1-(5'-Phosphoribosyl)-5-amino-4-(N-succinocarboxamide)-imidazole <=> Fumarate + 1-(5'-Phosphoribosyl)-5-amino-4-imidazolecarboxamide (R04559, EC 4.3.2.2). Catalysed by adenylosuccinate lyase: purB (IE160_12310).
10) 1-(5'-Phosphoribosyl)-5-amino-4-imidazolecarboxamide <=> 1-(5'-Phosphoribosyl)-5-formamido-4-imidazolecarboxamide. 10-Formyltetrahydrofolate + 1-(5'-Phosphoribosyl)-5-amino-4-imidazolecarboxamide <=> Tetrahydrofolate + 1-(5'-Phosphoribosyl)-5-formamido-4-imidazolecarboxamide (R04560, EC 2.1.2.3). Catalysed by phosphoribosylaminoimidazolecarboxamide formyltransferase / IMP cyclohydrolase: purH (IE160_01445).
11) 1-(5'-Phosphoribosyl)-5-formamido-4-imidazolecarboxamide <=> IMP. IMP + H2O <=> 1-(5'-Phosphoribosyl)-5-formamido-4-imidazolecarboxamide (R01127, EC 3.5.4.10). Catalysed by phosphoribosylaminoimidazolecarboxamide formyltransferase / IMP cyclohydrolase: purH.

## Glycolysis (Embden-Meyerhof pathway), glucose => pyruvate (module M00001, complete in this genome)
1) alpha-D-Glucose <=> alpha-D-Glucose 6-phosphate. ATP + alpha-D-Glucose <=> ADP + alpha-D-Glucose 6-phosphate (R01786, EC 2.7.1.2). Catalysed by glucokinase: IE160_05225; glucokinase: IE160_06940. Alternatively: Polyphosphate + alpha-D-Glucose <=> Polyphosphate + alpha-D-Glucose 6-phosphate (R02189, EC 2.7.1.63). Catalysed by polyphosphate glucokinase: IE160_05630.
2) alpha-D-Glucose 6-phosphate <=> D-Fructose 6-phosphate. Reaction R13199 (IE160_06350), as in step 9 of module M00004.
3) D-Fructose 6-phosphate <=> D-Fructose 1,6-bisphosphate. ATP + D-Fructose 6-phosphate <=> ADP + D-Fructose 1,6-bisphosphate (R00756, EC 2.7.1.11). Catalysed by 6-phosphofructokinase 2: IE160_00530; ATP-dependent phosphofructokinase / diphosphate-dependent phosphofructokinase: IE160_00350.
4) D-Fructose 1,6-bisphosphate <=> Glycerone phosphate + D-Glyceraldehyde 3-phosphate (R01068, EC 4.1.2.13). Catalysed by fructose-bisphosphate aldolase, class II: fbaA (IE160_02935).
5) Glycerone phosphate <=> D-Glyceraldehyde 3-phosphate. D-Glyceraldehyde 3-phosphate <=> Glycerone phosphate (R01015, EC 5.3.1.1). Catalysed by triosephosphate isomerase (TIM): IE160_06320.
6) D-Glyceraldehyde 3-phosphate <=> 3-Phospho-D-glyceroyl phosphate. D-Glyceraldehyde 3-phosphate + Orthophosphate + NAD+ <=> 3-Phospho-D-glyceroyl phosphate + NADH + H+ (R01061, EC 1.2.1.12). Catalysed by glyceraldehyde 3-phosphate dehydrogenase (phosphorylating): gap (IE160_06310).
7) 3-Phospho-D-glyceroyl phosphate <=> 3-Phospho-D-glycerate. ATP + 3-Phospho-D-glycerate <=> ADP + 3-Phospho-D-glyceroyl phosphate (R01512, EC 2.7.2.3). Catalysed by phosphoglycerate kinase: IE160_06315.
8) 3-Phospho-D-glycerate <=> 2-Phospho-D-glycerate. 2-Phospho-D-glycerate <=> 3-Phospho-D-glycerate (R01518, EC 5.4.2.11). Catalysed by 2,3-bisphosphoglycerate-dependent phosphoglycerate mutase: IE160_10505.
9) 2-Phospho-D-glycerate <=> Phosphoenolpyruvate. 2-Phospho-D-glycerate <=> Phosphoenolpyruvate + H2O (R00658, EC 4.2.1.11). Catalysed by enolase 1/2/3: eno (IE160_02765).
10) Phosphoenolpyruvate <=> Pyruvate. ATP + Pyruvate <=> ADP + Phosphoenolpyruvate (R00200, EC 2.7.1.40). Catalysed by pyruvate kinase: pyk (IE160_06230).

## Histidine biosynthesis, PRPP => histidine (module M00026, complete in this genome)
1) 5-Phospho-alpha-D-ribose 1-diphosphate <=> 1-(5-Phospho-D-ribosyl)-ATP. 1-(5-Phospho-D-ribosyl)-ATP + Diphosphate <=> ATP + 5-Phospho-alpha-D-ribose 1-diphosphate (R01071, EC 2.4.2.17). Catalysed by ATP phosphoribosyltransferase: IE160_06170.
2) 1-(5-Phospho-D-ribosyl)-ATP <=> Phosphoribosyl-AMP. 1-(5-Phospho-D-ribosyl)-ATP + H2O <=> Phosphoribosyl-AMP + Diphosphate (R04035, EC 3.6.1.31). Catalysed by phosphoribosyl-ATP pyrophosphohydrolase: IE160_06165.
3) Phosphoribosyl-AMP <=> 5-(5-Phospho-D-ribosylaminoformimino)-1-(5-phosphoribosyl)-imidazole-4-carboxamide. Phosphoribosyl-AMP + H2O <=> 5-(5-Phospho-D-ribosylaminoformimino)-1-(5-phosphoribosyl)-imidazole-4-carboxamide (R04037, EC 3.5.4.19). Catalysed by phosphoribosyl-AMP cyclohydrolase: hisI (IE160_06180).
4) 5-(5-Phospho-D-ribosylaminoformimino)-1-(5-phosphoribosyl)-imidazole-4-carboxamide <=> N-(5'-Phospho-D-1'-ribulosylformimino)-5-amino-1-(5''-phospho-D-ribosyl)-4-imidazolecarboxamide (R04640, EC 5.3.1.16). Catalysed by phosphoribosyl isomerase A: priA (IE160_07695).
5) N-(5'-Phospho-D-1'-ribulosylformimino)-5-amino-1-(5''-phospho-D-ribosyl)-4-imidazolecarboxamide <=> D-erythro-1-(Imidazol-4-yl)glycerol 3-phosphate. N-(5'-Phospho-D-1'-ribulosylformimino)-5-amino-1-(5''-phospho-D-ribosyl)-4-imidazolecarboxamide + L-Glutamine <=> D-erythro-1-(Imidazol-4-yl)glycerol 3-phosphate + 1-(5'-Phosphoribosyl)-5-amino-4-imidazolecarboxamide + L-Glutamate (R04558, EC 4.3.2.10). Catalysed by imidazole glycerol-phosphate synthase subunit HisF: hisF (IE160_06175); imidazole glycerol-phosphate synthase subunit HisH: hisH (IE160_07700).
6) D-erythro-1-(Imidazol-4-yl)glycerol 3-phosphate <=> 3-(Imidazol-4-yl)-2-oxopropyl phosphate. D-erythro-1-(Imidazol-4-yl)glycerol 3-phosphate <=> 3-(Imidazol-4-yl)-2-oxopropyl phosphate + H2O (R03457, EC 4.2.1.19). Catalysed by imidazoleglycerol-phosphate dehydratase: hisB (IE160_07705).
7) 3-(Imidazol-4-yl)-2-oxopropyl phosphate <=> L-Histidinol phosphate. L-Histidinol phosphate + 2-Oxoglutarate <=> 3-(Imidazol-4-yl)-2-oxopropyl phosphate + L-Glutamate (R03243, EC 2.6.1.9). Catalysed by histidinol-phosphate aminotransferase: IE160_07710, IE160_12285.
8) L-Histidinol phosphate <=> L-Histidinol. L-Histidinol phosphate + H2O <=> L-Histidinol + Orthophosphate (R03013, EC 3.1.3.15). Catalysed by histidinol-phosphatase: hisN (IE160_04205).
9) L-Histidinol <=> L-Histidinal. L-Histidinol + NAD+ <=> L-Histidinal + NADH + H+ (R03012, EC 1.1.1.23). Catalysed by histidinol dehydrogenase: hisD (IE160_06800).
10) L-Histidinal <=> L-Histidine. L-Histidinal + H2O + NAD+ <=> L-Histidine + NADH + H+ (R01163, EC 1.1.1.23). Catalysed by histidinol dehydrogenase: hisD.

## Lysine biosynthesis, succinyl-DAP pathway, aspartate => lysine (module M00016, complete in this genome)
1) L-Aspartate <=> 4-Phospho-L-aspartate. ATP + L-Aspartate <=> ADP + 4-Phospho-L-aspartate (R00480, EC 2.7.2.4). Catalysed by aspartate kinase: IE160_10730.
2) 4-Phospho-L-aspartate <=> L-Aspartate 4-semialdehyde. L-Aspartate 4-semialdehyde + Orthophosphate + NADP+ <=> 4-Phospho-L-aspartate + NADPH + H+ (R02291, EC 1.2.1.11). Catalysed by aspartate-semialdehyde dehydrogenase: IE160_10725.
3) L-Aspartate 4-semialdehyde <=> (2S,4S)-4-Hydroxy-2,3,4,5-tetrahydrodipicolinate. L-Aspartate 4-semialdehyde + Pyruvate <=> (2S,4S)-4-Hydroxy-2,3,4,5-tetrahydrodipicolinate + H2O (R10147, EC 4.3.3.7). Catalysed by 4-hydroxy-tetrahydrodipicolinate synthase: IE160_07820.
4) (2S,4S)-4-Hydroxy-2,3,4,5-tetrahydrodipicolinate <=> 2,3,4,5-Tetrahydrodipicolinate. 2,3,4,5-Tetrahydrodipicolinate + NAD+ + H2O <=> (2S,4S)-4-Hydroxy-2,3,4,5-tetrahydrodipicolinate + NADH + H+ (R04198, EC 1.17.1.8). Catalysed by 4-hydroxy-tetrahydrodipicolinate reductase: IE160_07865. Alternatively: 2,3,4,5-Tetrahydrodipicolinate + NADP+ + H2O <=> (2S,4S)-4-Hydroxy-2,3,4,5-tetrahydrodipicolinate + NADPH + H+ (R04199, EC 1.17.1.8). Catalysed by 4-hydroxy-tetrahydrodipicolinate reductase: IE160_07865.
5) 2,3,4,5-Tetrahydrodipicolinate <=> N-Succinyl-2-L-amino-6-oxoheptanedioate. Succinyl-CoA + 2,3,4,5-Tetrahydrodipicolinate + H2O <=> CoA + N-Succinyl-2-L-amino-6-oxoheptanedioate (R04365, EC 2.3.1.117). Catalysed by 2,3,4,5-tetrahydropyridine-2,6-dicarboxylate N-succinyltransferase: dapD (IE160_03665).
6) N-Succinyl-2-L-amino-6-oxoheptanedioate <=> N-Succinyl-LL-2,6-diaminoheptanedioate. N-Succinyl-LL-2,6-diaminoheptanedioate + 2-Oxoglutarate <=> N-Succinyl-2-L-amino-6-oxoheptanedioate + L-Glutamate (R04475, EC 2.6.1.17). Catalysed by acetylornithine/N-succinyldiaminopimelate aminotransferase: IE160_07615; N-succinyldiaminopimelate aminotransferase: IE160_09450.
7) N-Succinyl-LL-2,6-diaminoheptanedioate <=> LL-2,6-Diaminoheptanedioate. N-Succinyl-LL-2,6-diaminoheptanedioate + H2O <=> Succinate + LL-2,6-Diaminoheptanedioate (R02734, EC 3.5.1.18). Catalysed by succinyl-diaminopimelate desuccinylase: IE160_03670, IE160_07055.
8) LL-2,6-Diaminoheptanedioate <=> meso-2,6-Diaminoheptanedioate (R02735, EC 5.1.1.7). Catalysed by diaminopimelate epimerase: IE160_07735.
9) meso-2,6-Diaminoheptanedioate <=> L-Lysine. meso-2,6-Diaminoheptanedioate <=> L-Lysine + CO2 (R00451, EC 4.1.1.20). Catalysed by diaminopimelate decarboxylase: lysA (IE160_04445).

## Riboflavin biosynthesis, plants and bacteria, GTP => riboflavin/FMN/FAD (module M00125, complete in this genome)
1) GTP <=> 2,5-Diamino-6-(5-phospho-D-ribosylamino)pyrimidin-4(3H)-one. GTP + 4 H2O <=> Formate + 2,5-Diamino-6-(5-phospho-D-ribosylamino)pyrimidin-4(3H)-one + 2 Orthophosphate (R00425, EC 3.5.4.25). Catalysed by 3,4-dihydroxy 2-butanone 4-phosphate synthase / GTP cyclohydrolase II: ribB (IE160_10340).
2) 2,5-Diamino-6-(5-phospho-D-ribosylamino)pyrimidin-4(3H)-one <=> 5-Amino-6-(5'-phosphoribosylamino)uracil. 2,5-Diamino-6-(5-phospho-D-ribosylamino)pyrimidin-4(3H)-one + H2O <=> 5-Amino-6-(5'-phosphoribosylamino)uracil + Ammonia (R03459, EC 3.5.4.26). Catalysed by diaminohydroxyphosphoribosylaminopyrimidine deaminase / 5-amino-6-(5-phosphoribosylamino)uracil reductase: ribD (IE160_10330).
3) 5-Amino-6-(5'-phosphoribosylamino)uracil <=> 5-Amino-6-(5'-phospho-D-ribitylamino)uracil. 5-Amino-6-(5'-phospho-D-ribitylamino)uracil + NADP+ <=> 5-Amino-6-(5'-phosphoribosylamino)uracil + NADPH + H+ (R03458, EC 1.1.1.193). Catalysed by diaminohydroxyphosphoribosylaminopyrimidine deaminase / 5-amino-6-(5-phosphoribosylamino)uracil reductase: ribD.
4) 5-Amino-6-(5'-phospho-D-ribitylamino)uracil <=> 5-Amino-6-(1-D-ribitylamino)uracil. 5-Amino-6-(5'-phospho-D-ribitylamino)uracil + H2O <=> 5-Amino-6-(1-D-ribitylamino)uracil + Orthophosphate (R07280, EC 3.1.3.104). Catalysed by 5-amino-6-(5-phospho-D-ribitylamino)uracil phosphatase: IE160_00670.
5) New starting compound: D-Ribulose 5-phosphate <=> L-3,4-Dihydroxybutan-2-one 4-phosphate. D-Ribulose 5-phosphate <=> L-3,4-Dihydroxybutan-2-one 4-phosphate + Formate (R07281, EC 4.1.99.12). Catalysed by 3,4-dihydroxy 2-butanone 4-phosphate synthase / GTP cyclohydrolase II: ribB.
6) 5-Amino-6-(1-D-ribitylamino)uracil + L-3,4-Dihydroxybutan-2-one 4-phosphate <=> 6,7-Dimethyl-8-(D-ribityl)lumazine. 5-Amino-6-(1-D-ribitylamino)uracil + L-3,4-Dihydroxybutan-2-one 4-phosphate <=> 6,7-Dimethyl-8-(D-ribityl)lumazine + 2 H2O + Orthophosphate (R04457, EC 2.5.1.78). Catalysed by 6,7-dimethyl-8-ribityllumazine synthase: IE160_10345.
7) 6,7-Dimethyl-8-(D-ribityl)lumazine <=> Riboflavin. 2 6,7-Dimethyl-8-(D-ribityl)lumazine <=> Riboflavin + 5-Amino-6-(1-D-ribitylamino)uracil (R00066, EC 2.5.1.9). Catalysed by riboflavin synthase: IE160_10335.
8) Riboflavin <=> FMN. ATP + Riboflavin <=> ADP + FMN (R00549, EC 2.7.1.26). Catalysed by riboflavin kinase / FMN adenylyltransferase: IE160_05205.
9) FMN <=> FAD. ATP + FMN <=> Diphosphate + FAD (R00161, EC 2.7.7.2). Catalysed by riboflavin kinase / FMN adenylyltransferase: IE160_05205.

## Gluconeogenesis, oxaloacetate => fructose-6P (module M00003, complete in this genome)
1) Oxaloacetate <=> Phosphoenolpyruvate. GTP + Oxaloacetate <=> GDP + Phosphoenolpyruvate + CO2 (R00431, EC 4.1.1.32). Catalysed by phosphoenolpyruvate carboxykinase (GTP): IE160_04400. Alternatively: ITP + Oxaloacetate <=> IDP + Phosphoenolpyruvate + CO2 (R00726, EC 4.1.1.32). Catalysed by phosphoenolpyruvate carboxykinase (GTP): IE160_04400.
2) Phosphoenolpyruvate <=> 2-Phospho-D-glycerate. Reaction R00658 (eno), as in step 9 of module M00001.
3) 2-Phospho-D-glycerate <=> 3-Phospho-D-glycerate. Reaction R01518 (IE160_10505), as in step 8 of module M00001.
4) 3-Phospho-D-glycerate <=> 3-Phospho-D-glyceroyl phosphate. Reaction R01512 (IE160_06315), as in step 7 of module M00001.
5) 3-Phospho-D-glyceroyl phosphate <=> D-Glyceraldehyde 3-phosphate. Reaction R01061 (gap), as in step 6 of module M00001.
6) D-Glyceraldehyde 3-phosphate <=> Glycerone phosphate. Reaction R01015 (IE160_06320), as in step 5 of module M00001.
7) Glycerone phosphate + D-Glyceraldehyde 3-phosphate <=> D-Fructose 1,6-bisphosphate. Reaction R01068 (fbaA), as in step 4 of module M00001.
8) D-Fructose 1,6-bisphosphate <=> D-Fructose 6-phosphate. D-Fructose 1,6-bisphosphate + H2O <=> D-Fructose 6-phosphate + Orthophosphate (R00762, EC 3.1.3.11). Catalysed by fructose-1,6-bisphosphatase II: glpX (IE160_02940).

## C5 isoprenoid biosynthesis, non-mevalonate pathway (module M00096, complete in this genome)
1) D-Glyceraldehyde 3-phosphate + Pyruvate <=> 1-Deoxy-D-xylulose 5-phosphate. Pyruvate + D-Glyceraldehyde 3-phosphate <=> 1-Deoxy-D-xylulose 5-phosphate + CO2 (R05636, EC 2.2.1.7). Catalysed by 1-deoxy-D-xylulose-5-phosphate synthase: IE160_05805.
2) 1-Deoxy-D-xylulose 5-phosphate <=> 2-C-Methyl-D-erythritol 4-phosphate. 2-C-Methyl-D-erythritol 4-phosphate + NADP+ <=> 1-Deoxy-D-xylulose 5-phosphate + NADPH + H+ (R05688, EC 1.1.1.267). Catalysed by 1-deoxy-D-xylulose-5-phosphate reductoisomerase: IE160_04700.
3) 2-C-Methyl-D-erythritol 4-phosphate <=> 4-(Cytidine 5'-diphospho)-2-C-methyl-D-erythritol. 2-C-Methyl-D-erythritol 4-phosphate + CTP <=> 4-(Cytidine 5'-diphospho)-2-C-methyl-D-erythritol + Diphosphate (R05633, EC 2.7.7.60). Catalysed by 2-C-methyl-D-erythritol 4-phosphate cytidylyltransferase / 2-C-methyl-D-erythritol 2,4-cyclodiphosphate synthase: IE160_10470.
4) 4-(Cytidine 5'-diphospho)-2-C-methyl-D-erythritol <=> 2-Phospho-4-(cytidine 5'-diphospho)-2-C-methyl-D-erythritol. 4-(Cytidine 5'-diphospho)-2-C-methyl-D-erythritol + ATP <=> 2-Phospho-4-(cytidine 5'-diphospho)-2-C-methyl-D-erythritol + ADP (R05634, EC 2.7.1.148). Catalysed by 4-diphosphocytidyl-2-C-methyl-D-erythritol kinase: IE160_02600.
5) 2-Phospho-4-(cytidine 5'-diphospho)-2-C-methyl-D-erythritol <=> 2-C-Methyl-D-erythritol 2,4-cyclodiphosphate. 2-Phospho-4-(cytidine 5'-diphospho)-2-C-methyl-D-erythritol <=> 2-C-Methyl-D-erythritol 2,4-cyclodiphosphate + CMP (R05637, EC 4.6.1.12). Catalysed by 2-C-methyl-D-erythritol 4-phosphate cytidylyltransferase / 2-C-methyl-D-erythritol 2,4-cyclodiphosphate synthase: IE160_10470.
6) 2-C-Methyl-D-erythritol 2,4-cyclodiphosphate <=> 1-Hydroxy-2-methyl-2-butenyl 4-diphosphate. 2-C-Methyl-D-erythritol 2,4-cyclodiphosphate + 2 Reduced ferredoxin <=> 1-Hydroxy-2-methyl-2-butenyl 4-diphosphate + H2O + 2 Oxidized ferredoxin (R08689, EC 1.17.7.1). Catalysed by (E)-4-hydroxy-3-methylbut-2-enyl-diphosphate synthase: ispG (IE160_04770). Alternatively: 1-Hydroxy-2-methyl-2-butenyl 4-diphosphate + H2O + Oxidized flavodoxin <=> 2-C-Methyl-D-erythritol 2,4-cyclodiphosphate + Reduced flavodoxin (R10859, EC 1.17.7.3). Catalysed by (E)-4-hydroxy-3-methylbut-2-enyl-diphosphate synthase: ispG.
7) 1-Hydroxy-2-methyl-2-butenyl 4-diphosphate <=> Isopentenyl diphosphate. 1-Hydroxy-2-methyl-2-butenyl 4-diphosphate + 2 Reduced ferredoxin + 2 H+ <=> Isopentenyl diphosphate + 2 Oxidized ferredoxin + H2O (R05884, EC 1.17.7.4). Catalysed by 4-hydroxy-3-methylbut-2-en-1-yl diphosphate reductase: IE160_02905.
8) Isopentenyl diphosphate <=> Dimethylallyl diphosphate (R01123, EC 5.3.3.2). Catalysed by isopentenyl-diphosphate Delta-isomerase: idi (IE160_12175).

## Deoxyribonucleotide biosynthesis, ADP/GDP/CDP/UDP => dATP/dGTP/dCTP/dUTP (module M00053, complete in this genome)
1) ADP <=> dADP. dADP + Thioredoxin disulfide + H2O <=> Thioredoxin + ADP (R02017, EC 1.17.4.1). Catalysed by ribonucleoside-diphosphate reductase alpha chain: IE160_02435; ribonucleoside-diphosphate reductase beta chain: IE160_02440.
2) dADP <=> dATP. ATP + dADP <=> ADP + dATP (R01137, EC 2.7.4.6). Catalysed by nucleoside-diphosphate kinase: ndk (IE160_08265).
3) New starting compound: GDP <=> dGDP. dGDP + Thioredoxin disulfide + H2O <=> GDP + Thioredoxin (R02019, EC 1.17.4.1). Catalysed by ribonucleoside-diphosphate reductase alpha chain: IE160_02435; ribonucleoside-diphosphate reductase beta chain: IE160_02440.
4) dGDP <=> dGTP. ATP + dGDP <=> ADP + dGTP (R01857, EC 2.7.4.6). Catalysed by nucleoside-diphosphate kinase: ndk.
5) New starting compound: CDP <=> dCDP. dCDP + Thioredoxin disulfide + H2O <=> Thioredoxin + CDP (R02024, EC 1.17.4.1). Catalysed by ribonucleoside-diphosphate reductase alpha chain: IE160_02435; ribonucleoside-diphosphate reductase beta chain: IE160_02440.
6) dCDP <=> dCTP. ATP + dCDP <=> ADP + dCTP (R02326, EC 2.7.4.6). Catalysed by nucleoside-diphosphate kinase: ndk.
7) New starting compound: UDP <=> dUDP. dUDP + Thioredoxin disulfide + H2O <=> Thioredoxin + UDP (R02018, EC 1.17.4.1). Catalysed by ribonucleoside-diphosphate reductase alpha chain: IE160_02435; ribonucleoside-diphosphate reductase beta chain: IE160_02440.
8) dUDP <=> dUTP. ATP + dUDP <=> ADP + dUTP (R02331, EC 2.7.4.6). Catalysed by nucleoside-diphosphate kinase: ndk.

## UDP-MurNAc biosynthesis, Fru-6P => UDP-MurNAc (module M00995, complete in this genome)
1) D-Fructose 6-phosphate <=> D-Glucosamine 6-phosphate. L-Glutamine + D-Fructose 6-phosphate <=> L-Glutamate + D-Glucosamine 6-phosphate (R00768, EC 2.6.1.16). Catalysed by glutamine---fructose-6-phosphate transaminase (isomerizing): glmS (IE160_01235).
2) D-Glucosamine 6-phosphate <=> alpha-D-Glucosamine 1-phosphate. alpha-D-Glucosamine 1-phosphate <=> D-Glucosamine 6-phosphate (R02060, EC 5.4.2.10). Catalysed by phosphoglucosamine mutase: IE160_01220.
